Porphyrin metabolism in Homo sapiens
Subsystem of blankName (saracardoso/Metabolic_Models), a genome-scale metabolic model of Homo sapiens. It holds 18 reactions and 18 genes.

1. MAR04657, EC 2.3.1.37
   2-amino-3-oxoadipate + H+ => 5-aminolevulinate + CO2  (mitochondria)
   Genes: ALAS1 or ALAS2 or CPNE7
   Evidence: PMID 7592562
   KEGG R02270 Closed in the default model.

2. MAR04744, EC 4.2.1.24
   2 5-aminolevulinate => H+ + 2 H2O + porphobilinogen  (cytosol)
   Genes: ALAD
   Evidence: PMID 15144063, 2394940
   Rhea 24065, 24064; KEGG R00036; MetaNetX MNXR103095 Closed in the default model.

3. MAR04746, EC 2.5.1.61
   H2O + 4 porphobilinogen => 4 H+ + hydroxymethylbilane + 4 NH3  (cytosol)
   Genes: HMBS
   Evidence: PMID 1418238
   Rhea 13186, 13185; KEGG R00084; MetaNetX MNXR100658

4. MAR04748, EC 4.2.1.75
   hydroxymethylbilane => H2O + uroporphyrinogen III  (cytosol)
   Genes: UROS
   Evidence: PMID 3138984, 6466301, 7092213
   Rhea 18966, 18965; KEGG R03165; MetaNetX MNXR105139

5. MAR04750, EC 4.1.1.37
   4 H+ + uroporphyrinogen III => 4 CO2 + coproporphyrinogen III  (cytosol)
   Genes: UROD
   Rhea 19866, 19865; KEGG R03197; MetaNetX MNXR105140 Closed in the default model.

6. MAR04752, EC 1.3.3.3
   coproporphyrinogen III + 2 H+ + O2 => 2 CO2 + 2 H2O + protoporphyrinogen IX  (cytosol)
   Genes: CPOX
   Evidence: PMID 11248690, 16176984, 16239244
   Rhea 18258, 18257; KEGG R03220; MetaNetX MNXR96880

7. MAR04757, EC 1.3.3.4
   3 O2 + protoporphyrinogen IX => 3 H2O2 + protoporphyrin  (cytosol)
   Genes: PPOX
   KEGG R03222; MetaNetX MNXR103128

8. MAR04770
   coproporphyrin III + 6 H+ <=> coproporphyrinogen III  (cytosol)
   Evidence: PMID 11281297

9. MAR04769
   6 H+ + uroporphyrin I <=> uroporphyrinogen III  (cytosol)
   Evidence: PMID 11281297

10. MAR04771
   H2O + uroporphyrinogen I <=> hydroxymethylbilane  (cytosol)
   KEGG R03166; MetaNetX MNXR105136

11. MAR04755, EC 1.3.3.4
   3 O2 + protoporphyrinogen IX => 3 H2O2 + protoporphyrin  (mitochondria)
   Genes: PPOX
   Evidence: PMID 14535846, 16621625, 9578577
   KEGG R03222; MetaNetX MNXR103128, MNXR103132

12. MAR04758, EC 4.99.1.1
   Fe2+ [mitochondria] + protoporphyrin [mitochondria] => 2 H+ [cytosol] + heme [mitochondria]
   Genes: FECH
   Evidence: PMID 11175906, 11215517, 11853551, 11947230, 1624416, 182145, 2310748, 3196293, 3702737, 406931, 6425295, 7309736, 8818224, 9712849, 9808757
   Rhea 22586, 22584; KEGG R00310; MetaNetX MNXR99471

13. MAR04764, EC 1.3.1.24
   biliverdin + H+ + NADH => bilirubin + NAD+  (cytosol)
   Genes: BLVRB or BLVRA
   KEGG R02391; MetaNetX MNXR96260

14. MAR04772, EC 4.1.1.37
   4 H+ + uroporphyrinogen I => 4 CO2 + coproporphyrinogen I  (cytosol)
   Genes: UROD
   Evidence: PMID 17360334
   Rhea 31240, 31239; KEGG R04972; MetaNetX MNXR105141, MNXR105381

15. MAR04773
   coproporphyrin I + 6 H+ <=> coproporphyrinogen I  (cytosol)
   Evidence: PMID 11281297
   MetaNetX MNXR103784

16. MAR08634, EC 1.5.1.30, 1.3.1.24
   biliverdin + H+ + NADPH => bilirubin + NADP+  (cytosol)
   Genes: BLVRB or BLVRA
   KEGG R02393; MetaNetX MNXR96259

17. MAR03991, EC 1.16.3.1
   4 Fe2+ + 4 H+ + O2 => 4 Fe3+ + 2 H2O  (extracellular)
   Genes: CP or HPS3 or FXN or FTH1 or FTMT
   Evidence: PMID 16405854, 2154449, 9162052, 9722559
   KEGG R00078; MetaNetX MNXR99561 Closed in the default model.

18. MAR06395, EC 1.-.-.-
   ascorbate + 2 Fe3+ => dehydroascorbic acid + 2 Fe2+ + 2 H+  (extracellular)
   Genes: CYBRD1
   MetaNetX MNXR99523

Genes: CP, HPS3, FXN, FTH1, FTMT, ALAS1, ALAS2, CPNE7, ALAD, HMBS, UROS, UROD, CPOX, PPOX, FECH, BLVRB, BLVRA, CYBRD1